Alanine and aspartate metabolism in Pseudomonas aeruginosa PABL056
Subsystem of AGORA2 Pseudomonas aeruginosa PABL056, a genome-scale metabolic model of Pseudomonas aeruginosa PABL056, version 2.01. It holds 11 reactions and 30 genes.
Reactions are grouped by the subsystem they have in other AGORA2 strains.

1. Alanine Racemase (ALAR), EC 5.1.1.1
   L-alanine <-> D-alanine  (cytoplasm)
   Genes: 1214916.3.544.peg or 1214916.3.4838.peg

2. D-alanine--D-alanine ligase (EC 6.3.2.4) (ALAALA)
   2 D-alanine + ATP -> ADP + D-Alanyl-D-alanine + H+ + phosphate  (cytoplasm)

3. D-Amino acid dehydrogenase (DAAD), EC 1.4.99.1
   D-alanine + FAD + H2O -> FADH2 + Ammonium + Pyruvate  (cytoplasm)
   Genes: B476_RS0125160

4. ala-L[c]:3-oxopropanoate aminotransferase (L_ALAOPAT), EC 2.6.1.18
   2-methyl-3-oxopropanoate + L-alanine <-> (S)-3-aminoisobutyric acid + Pyruvate  (cytoplasm)
   Genes: B476_RS0125205 or B476_RS0132185 or B476_RS0133875 or B476_RS0120715 or B476_RS0114620

5. N-Acetyl-L-Aspartate Amidohydrolase (NACASPAH), EC 3.5.1.15
   N-acetyl-L-aspartate(2-) + H2O -> Acetate + L-aspartate  (cytoplasm)
   Genes: B476_RS0102715

6. Argininosuccinate Synthase (ARGSS), EC 6.3.4.5
   L-aspartate + ATP + L-citrulline -> AMP + N(omega)-(L-Arginino)succinate + H+ + Diphosphate  (cytoplasm)
   Genes: 1214916.3.636_23.peg

7. Argininosuccinate Lyase (ARGSL), EC 4.3.2.1
   N(omega)-(L-Arginino)succinate <-> L-arginine + Fumarate  (cytoplasm)
   Genes: 1214916.3.1981_26.peg or 1214916.3.3713_25.peg or 1214916.3.627_25.peg

8. Asparagine Synthase (Glutamine-Hydrolysing) (ASNS1), EC 6.3.5.4
   L-aspartate + ATP + L-glutamine + H2O -> AMP + L-asparagine + L-glutamate + H+ + Diphosphate  (cytoplasm)
   Genes: 1214916.3.2659_11.peg or 1214916.3.430_11.peg or 1214916.3.4571_11.peg or 1214916.3.6153_11.peg

9. L-Asparagine Amidohydrolase / Cyanoamino Acid Metabolism / Nitrogen Metabolism Ec:3.5.1.1 Ec:3.5.1.38 (r0127)
   L-asparagine + H2O -> L-aspartate + Ammonium  (cytoplasm)
   Genes: 1214916.3.164_16.peg or 1214916.3.56_15.peg

10. L-aspartase (ASPT), EC 4.3.1.1
   L-aspartate -> Fumarate + Ammonium  (cytoplasm)
   Genes: B476_RS0132460 or WP_003096822.1 or B476_RS0120330

11. Aspartate Transaminase (ASPTA), EC 2.6.1.1
   2-Oxoglutarate + L-aspartate <-> L-glutamate + Oxaloacetate  (cytoplasm)
   Genes: 1214916.3.137.peg or 1214916.3.1857.peg or 1214916.3.2002.peg or 1214916.3.2183.peg or 1214916.3.2281.peg or 1214916.3.3180.peg or 1214916.3.4953.peg or 1214916.3.5698.peg

Genes: 1214916.3.544.peg, 1214916.3.4838.peg, 1214916.3.1981_26.peg, 1214916.3.3713_25.peg, 1214916.3.627_25.peg, 1214916.3.636_23.peg, 1214916.3.2659_11.peg, 1214916.3.430_11.peg, 1214916.3.4571_11.peg, 1214916.3.6153_11.peg, B476_RS0132460, WP_003096822.1, B476_RS0120330, 1214916.3.137.peg, 1214916.3.1857.peg, 1214916.3.2002.peg, 1214916.3.2183.peg, 1214916.3.2281.peg, 1214916.3.3180.peg, 1214916.3.4953.peg, 1214916.3.5698.peg, B476_RS0125160, B476_RS0125205, B476_RS0132185, B476_RS0133875, B476_RS0120715, B476_RS0114620, B476_RS0102715, 1214916.3.164_16.peg, 1214916.3.56_15.peg